Sulfur metabolism in Aeromonas jandaei Riv2
Subsystem of AGORA 1.03 Aeromonas jandaei Riv2, a genome-scale metabolic model of Aeromonas jandaei Riv2. It holds 4 reactions and 5 genes.

1. Sulfate adenyltransferase, EC 2.7.7.4
   ATP + GTP + H2O + sulfate => 5-adenylyl sulfate(2-) + GDP + phosphate + Diphosphate  (cytosol)
   Genes: g.239699.CDS.3909 and g.239699.CDS.3809

2. Thiosulfate Sulfurtransferase
   hydrogen cyanide + thiosulfate(2-) <=> H+ + Sulfite + thiocyanate  (cytosol)
   Genes: g.239699.CDS.3538

3. AMP,sulfite:thioredoxin-disulfide oxidoreductase(adenosine-5-phosphosulfate-forming)
   H2O + Phosphoadenosine phosphosulfate + Reduced thioredoxin => AMP + 2 H+ + phosphate + Sulfite + Oxidized thioredoxin  (cytosol)
   Genes: unknown gene and g.239699.CDS.2351

4. Thioredoxin reductase (EC 1.8.1.9)
   H+ + NADPH + Oxidized thioredoxin <=> NADP+ + Reduced thioredoxin  (cytosol)
   Genes: g.239699.CDS.856